D-sorbitol degradation I in an organism or community that the file does not name
Subsystem of YL27 (AGStecher/OMM12-Resource), a genome-scale metabolic model of an organism or community that the file does not name. It holds 5 reactions and 1 gene.

1. D-Glucitol:NAD+ 2-oxidoreductase, EC 1.1.1.14
   NAD + Sorbitol <=> H+ + NADH + D-Fructose  (cytosol)
   Genes: QQR08164_1

2. ATP:D-fructose 6-phosphotransferase, EC 2.7.1.4
   ATP + D-Fructose => H+ + ADP + D-fructose-6-phosphate  (cytosol)

3. ATP:D-fructose 6-phosphotransferase, EC 2.7.1.4
   ATP + D-Fructose => H+ + ADP + 6-O-phosphonato-beta-D-fructofuranose  (cytosol)

4. L-iditol:NAD+ 2-oxidoreductase, EC 1.1.1.14
   NAD + L-Iditol <=> H+ + NADH + L-Sorbose  (cytosol)
   Genes: QQR08164_1

5. ATP:D-fructose 6-phosphotransferase, EC 2.7.1.4
   ATP + FRUCTOSE => H+ + ADP + 6-O-phosphonato-beta-D-fructofuranose  (cytosol)